ROS detoxification in Escherichia coli EPEC C342 62
Subsystem of AGORA2 Escherichia coli EPEC C342 62, a genome-scale metabolic model of Escherichia coli EPEC C342 62, version 2.01. It holds 3 reactions and 9 genes.

1. Superoxide Dismutase (SPODM), EC 1.15.1.1
   2 H+ + 2 superoxide → Hydrogen peroxide + O2  (cytosol)
   Genes: BE74_RS02090 or (BE74_RS13955 or WP_000007283.1) or BE74_RS14000 or WP_001297064.1 or WP_001296937.1

2. hydrogen peroxide reductase (thioredoxin) (THIORDXi), EC 1.11.1.7
   Hydrogen peroxide + Reduced thioredoxin → 2 H2O + Oxidized thioredoxin  (cytosol)
   Genes: BE74_RS02780

3. Hydrogen-Peroxide:Hydrogen-Peroxide Oxidoreductase Ec:1.11.1.6 (r0010)
   2 Hydrogen peroxide → 2 H2O + O2  (cytosol)
   Genes: (BE74_RS13590 or BE74_RS01915) or (BE74_RS13590 or BE74_RS01915)

Genes: BE74_RS02090, BE74_RS13955, WP_000007283.1, BE74_RS14000, WP_001297064.1, WP_001296937.1, BE74_RS02780, BE74_RS13590, BE74_RS01915